Fructose and mannose metabolism in Escherichia coli EC4439
Subsystem of AGORA2 Escherichia coli EC4439, a genome-scale metabolic model of Escherichia coli EC4439, version 2.01. It holds 33 reactions and 58 genes.

1. Alditol:NADP+ 1-oxidoreductase
   Glycitol + NADP+ ⇌ Aldose + H+ + NADPH  (cytosol)
   Genes: WP_001186359.1

2. Alditol:NAD+ 1-oxidoreductase
   Glycitol + NAD+ ⇌ Aldose + H+ + NADH  (cytosol)
   Genes: WP_001186359.1

3. alpha-D-Glucose:NADP+ 1-oxidoreductase
   NADP+ + D-glucitol ⇌ D-glucose + H+ + NADPH  (cytosol)
   Genes: WP_001186359.1

4. xylose isomerase, EC 5.3.1.5
   D-glucose ⇌ D-Fructose  (cytosol)
   Genes: (ECEC4439_RS05010 or WP_001149589.1) or (WP_000789986.1 or ECEC4439_RS02605)

5. D-Fructose 2-phosphate phosphatase
   beta-D-Fructose 2-phosphate + H2O ⇌ D-Fructose + H+ + phosphate  (cytosol)
   Genes: WP_001302045.1

6. Hexokinase (D-Fructose:ATP), EC 2.7.1.1, 2.7.1.4
   ATP + D-Fructose → ADP + D-Fructose 6-phosphate + H+  (cytosol)

7. ADP:D-fructose-6-phosphate 1-phosphotransferase
   ADP + D-Fructose 6-phosphate ⇌ AMP + D-Fructose 1,6-bisphosphate + H+  (cytosol)
   Genes: WP_000621641.1 or ECEC4439_RS03935 or WP_001300603.1

8. mannitol-1-phosphate 5-dehydrogenase, EC 1.1.1.17
   D-Mannitol 1-phosphate + NAD+ ⇌ D-Fructose 6-phosphate + H+ + NADH  (cytosol)
   Genes: (ECEC4439_RS04885 or WP_071525045.1 or WP_000645404.1) or (ECEC4439_RS04885 or WP_000645404.1 or WP_071525045.1)

9. Mannose-6-Phosphate Isomerase, EC 5.3.1.8
   D-Mannose 6-phosphate ⇌ D-Fructose 6-phosphate  (cytosol)
   Genes: ECEC4439_RS13065 or ECEC4439_RS15455 or WP_001170658.1 or ECEC4439_RS12990

10. sorbitol-6-phosphate dehydrogenase, EC 1.1.1.140
   NAD+ + D-Sorbitol 6-phosphate ⇌ D-Fructose 6-phosphate + H+ + NADH  (cytosol)
   Genes: (WP_001195421.1 or ECEC4439_RS09335 or ECEC4439_RS02630) or (ECEC4439_RS02630 or ECEC4439_RS09335 or WP_001195421.1)

11. Ketohexokinase, EC 2.7.1.3
   ATP + D-Fructose → ADP + D-Fructose 1-phosphate + H+  (cytosol)
   Genes: ECEC4439_RS02865

12. D-Fructose 1-Phosphate D-Glyceraldehyde-3-Phosphate-Lyase, EC 4.1.2.13
   D-Fructose 1-phosphate ⇌ Dihydroxyacetone phosphate + D-Glyceraldehyde  (cytosol)
   Genes: (ECEC4439_RS31270 or ECEC4439_RS08215) or WP_000440791.1

13. L-fuculose 1-phosphate aldolase, EC 4.1.2.17
   L-Fuculose 1-phosphate ⇌ Dihydroxyacetone phosphate + (S)-lactaldehyde  (cytosol)
   Genes: ECEC4439_RS08860 or ECEC4439_RS07220

14. Rhamnulose-1-phosphate aldolase, EC 4.1.2.19
   L-Rhamnulose 1-phosphate ⇌ Dihydroxyacetone phosphate + (S)-lactaldehyde  (cytosol)
   Genes: ECEC4439_RS03235 or WP_001179721.1

15. Triokinase, EC 2.7.1.28
   ATP + D-Glyceraldehyde → ADP + Glyceraldehyde 3-phosphate + H+  (cytosol)
   Genes: WP_001301934.1 or ECEC4439_RS22675 or WP_000706350.1

16. alpha-D-mannosyl-3-phosphoglycerate phosphohydrolase
   2-(alpha-D-Mannosyl)-3-phosphoglycerate + H2O ⇌ H+ + 2(alpha-D-Mannosyl)-D-glycerate + phosphate  (cytosol)
   Genes: WP_001303848.1

17. ATP:erythritol 4-phosphotransferase
   ATP + Erythritol ⇌ ADP + D-Erythritol 4-phosphate  (cytosol)
   Genes: WP_000136788.1 or ECEC4439_RS03115

18. Fructose-2, 6-Bisphosphate 2-Phosphatase, EC 3.1.3.46
   beta-D-fructofuranose 2,6-bisphosphate(4-) + H2O → D-Fructose 6-phosphate + phosphate  (cytosol)
   Genes: ECEC4439_RS22855

19. L-fucose isomerase, EC 5.3.1.25
   L-fucose ⇌ L-fuculose  (cytosol)
   Genes: ECEC4439_RS08850 or WP_001033899.1

20. L-fuculokinase, EC 2.7.1.51
   ATP + L-fuculose → ADP + L-Fuculose 1-phosphate + H+  (cytosol)
   Genes: ECEC4439_RS08845 or WP_000808390.1

21. Fucokinase, EC 2.7.1.52
   ATP + L-fucose → ADP + L-Fucose 1-phosphate + H+  (cytosol)
   Genes: WP_000091263.1 or ECEC4439_RS12045

22. Hexokinase (D-Mannose:ATP), EC 2.7.1.1, 2.7.1.7
   ATP + D-Mannose → ADP + H+ + D-Mannose 6-phosphate  (cytosol)

23. Phosphomannomutase, EC 5.4.2.8
   D-Mannose 1-phosphate ⇌ D-Mannose 6-phosphate  (cytosol)
   Genes: ECEC4439_RS13070 or ECEC4439_RS12995

24. Mannose-1-Phosphate Guanylyltransferase (GDP), EC 2.7.7.22
   GDP + H+ + D-Mannose 1-phosphate → GDP-alpha-D-mannose(2-) + phosphate  (cytosol)
   Genes: (ECEC4439_RS13065 or ECEC4439_RS12990) or (ECEC4439_RS12990 or ECEC4439_RS13065)

25. GDP-D-Mannose Dehydratase, EC 4.2.1.47
   GDP-alpha-D-mannose(2-) → GDP-4-dehydro-6-deoxy-alpha-D-mannose(2-) + H2O  (cytosol)
   Genes: WP_000048190.1 or ECEC4439_RS13050 or WP_000169624.1 or ECEC4439_RS12970

26. GDP-L-Fucose Synthase, EC 1.1.1.271
   GDP-4-dehydro-6-deoxy-alpha-D-mannose(2-) + H+ + NADPH → GDP-L-fucose(2-) + NADP+  (cytosol)
   Genes: ECEC4439_RS12975 or ECEC4439_RS13055

27. Alpha-galactosidase (EC 3.2.1.22)
   H2O + mannotriose (beta-1,4) ⇌ D-Galactose + Melibiose  (cytosol)
   Genes: ECEC4439_RS02060

28. mannitol 1 phosphatase
   H2O + D-Mannitol 1-phosphate → D-Mannitol + phosphate  (cytosol)
   Genes: ECEC4439_RS19875

29. L-rhamnose isomerase, EC 5.3.1.14
   L-Rhamnose ⇌ L-Rhamnulose  (cytosol)
   Genes: (ECEC4439_RS03230 or WP_001301857.1) or (WP_001301857.1 or ECEC4439_RS03230)

30. rhamnulokinase, EC 2.7.1.5
   ATP + L-Rhamnulose → ADP + H+ + L-Rhamnulose 1-phosphate  (cytosol)
   Genes: ECEC4439_RS03225 or WP_000144081.1

31. salicylaldehyde:NAD+ oxidoreductase
   H2O + NAD+ + Salicylaldehyde ⇌ 2 H+ + NADH + Salicylic acid, o-Hydroxybenzoic acid  (cytosol)
   Genes: ECEC4439_RS05860 or WP_000799956.1

32. L-sorbose 1-phosphate reductase, EC 1.1.1.-
   NADPH + L-Sorbose 1-phosphate ⇌ NADP+ + D-Sorbitol 6-phosphate  (cytosol)
   Genes: ECEC4439_RS02655 or WP_000858545.1

33. Xylitol:NADP+ oxidoreductase, EC 1.1.1.179
   NADP+ + xylitol ⇌ H+ + NADPH + aldehydo-D-xylose  (cytosol)
   Genes: WP_001186359.1

Genes: WP_000621641.1, ECEC4439_RS03935, WP_001300603.1, WP_001186359.1, WP_001303848.1, WP_001302045.1, WP_000136788.1, ECEC4439_RS03115, ECEC4439_RS31270, ECEC4439_RS08215, WP_000440791.1, ECEC4439_RS22855, ECEC4439_RS08850, WP_001033899.1, ECEC4439_RS08845, WP_000808390.1, ECEC4439_RS08860, ECEC4439_RS07220, WP_000091263.1, ECEC4439_RS12045, ECEC4439_RS12975, ECEC4439_RS13055, WP_000048190.1, ECEC4439_RS13050, WP_000169624.1, ECEC4439_RS12970, ECEC4439_RS02865, ECEC4439_RS04885, WP_071525045.1, WP_000645404.1, ECEC4439_RS13065, ECEC4439_RS12990, ECEC4439_RS15455, WP_001170658.1, ECEC4439_RS02060, ECEC4439_RS19875, ECEC4439_RS13070, ECEC4439_RS12995, ECEC4439_RS03230, WP_001301857.1, ECEC4439_RS03225, WP_000144081.1, ECEC4439_RS03235, WP_001179721.1, WP_001195421.1, ECEC4439_RS09335, ECEC4439_RS02630, ECEC4439_RS05860, WP_000799956.1, ECEC4439_RS02655, WP_000858545.1, WP_001301934.1, ECEC4439_RS22675, WP_000706350.1, ECEC4439_RS05010, WP_001149589.1, WP_000789986.1, ECEC4439_RS02605